Path2Models BMID000000142491: Starch and sucrose metabolism
Organism: Streptococcus pneumoniae SPNA45
20 reactions and 20 genes.
The model assigns no subsystems; reactions are grouped by the KEGG pathway of their KEGG reaction, so a group may be only a fragment of its pathway. Arrows are two-way because the pipeline did not curate directions.

1. alpha-D-Glucose 6-phosphate ketol-isomerase, EC 5.3.1.9
   beta-D-fructofuranose 6-phosphate(2-) <-> alpha-D-glucose 6-phosphate(2-)  (intracellular)
   Genes: SPNA45_00138

2. alpha-D-Glucose 1-phosphate 1,6-phosphomutase, EC 5.4.2.10, 5.4.2.2, 5.4.2.5, 5.4.2.6, 5.4.2.8
   alpha-D-glucose 6-phosphate(2-) <-> alpha-D-glucose 1-phosphate(2-)  (intracellular)
   Genes: SPNA45_00722

3. UTP:alpha-D-glucose-1-phosphate uridylyltransferase, EC 2.7.7.9
   H(+) + diphosphate(3-) + UDP-D-glucose(2-) <-> H(+) + UTP (3-) + alpha-D-glucose 1-phosphate(2-)  (intracellular)
   Genes: SPNA45_00118

4. ATP:alpha-D-glucose-1-phosphate adenylyltransferase, EC 2.7.7.27
   H(+) + ATP + alpha-D-glucose 1-phosphate(2-) <-> diphosphate(3-) + ADP-D-glucose  (intracellular)
   Genes: SPNA45_01413 or SPNA45_01414

5. ADP-glucose:1,4-alpha-D-glucan 4-alpha-D-glucosyltransferase, EC 2.4.1.21
   linear maltodextrin + ADP <-> ADP-D-glucose + linear maltodextrin  (intracellular)
   Genes: SPNA45_01415

6. 1,4-alpha-D-Glucan:1,4-alpha-D-glucan 6-alpha-D-(1,4-alpha-D-glucano)-transferase, EC 2.4.1.18
   linear maltodextrin <-> starch  (intracellular)
   Genes: SPNA45_01412

7. 1,4-alpha-D-Glucan glucanohydrolase, EC 3.2.1.1
   starch <-> starch + H2O  (intracellular)
   Genes: SPNA45_00821

8. 1,4-alpha-D-Glucan:orthophosphate alpha-D-glucosyltransferase, EC 2.4.1.1
   linear maltodextrin + alpha-D-glucose 1-phosphate(2-) <-> starch + phosphate  (intracellular)
   Genes: SPNA45_00105

9. 1,4-alpha-D-Glucan:1,4-alpha-D-glucan 4-alpha-D-glycosyltransferase, EC 2.4.1.25
   maltose <-> D-glucopyranose + linear maltodextrin  (intracellular)
   Genes: SPNA45_00104

10. alpha,alpha-Trehalose-6-phosphate phosphoglucohydrolase, EC 3.2.1.122, 3.2.1.93
   H2O + alpha,alpha-trehalose 6-phosphate(2-) <-> D-glucopyranose + beta-D-glucose 6-phosphate(2-)  (intracellular)
   Genes: SPNA45_00370

11. sucrose:phosphate alpha-D-glucosyltransferase, EC 2.4.1.7
   sucrose + phosphate <-> beta-D-fructofuranose + alpha-D-glucose 1-phosphate(2-)  (intracellular)
   Genes: SPNA45_00357

12. ATP:D-fructose 6-phosphotransferase, EC 2.7.1.1, 2.7.1.4
   H(+) + ADP + beta-D-fructofuranose 6-phosphate(2-) <-> beta-D-fructofuranose + ATP  (intracellular)
   Genes: SPNA45_00522

13. Sucrose 6-phosphate fructohydrolase, EC 3.2.1.26, 3.2.1.-
   H2O + Sucrose 6-phosphate <-> beta-D-fructofuranose + alpha-D-glucose 6-phosphate(2-)  (intracellular)
   Genes: SPNA45_00457 or SPNA45_00519

14. ATP:alpha-D-glucose 6-phosphotransferase, EC 2.7.1.1, 2.7.1.2
   H(+) + alpha-D-glucose 6-phosphate(2-) + ADP <-> ATP + alpha-D-glucose  (intracellular)
   Genes: SPNA45_01009

15. sucrose alpha-glucohydrolase, EC 3.2.1.20, 3.2.1.21, 3.2.1.22, 3.2.1.26, 3.2.1.48
   sucrose + H2O <-> beta-D-fructofuranose + alpha-D-glucose  (intracellular)
   Genes: SPNA45_00457 or SPNA45_00519

16. maltose glucohydrolase, EC 3.2.1.20
   maltose + H2O <-> 2 alpha-D-glucose  (intracellular)
   Genes: SPNA45_00104

17. alpha-D-Glucose 6-phosphate phosphohydrolase, EC 3.1.3.9
   H2O + alpha-D-glucose 6-phosphate(2-) <-> phosphate + alpha-D-glucose  (intracellular)
   Genes: SPNA45_01009

18. UDP-glucose:NAD+ 6-oxidoreductase, EC 1.1.1.22
   H2O + UDP-D-glucose(2-) + 2 NAD(+) <-> 3 H(+) + 2 NADH(2-) + UDP-alpha-D-glucuronate(3-)  (intracellular)
   Genes: SPNA45_01687 or SPNA45_01890

19. protein-Npi-phospho-L-histidine:sugar phosphotransferase, EC 2.7.1.69
   2 H(+) + Sucrose 6-phosphate + Protein histidine <-> sucrose + Protein N(pi)-phospho-L-histidine  (intracellular)
   Genes: SPNA45_00521

20. R02780, EC 2.7.1.69
   2 H(+) + alpha,alpha-trehalose 6-phosphate(2-) + Protein histidine <-> alpha,alpha-trehalose + Protein N(pi)-phospho-L-histidine  (intracellular)
   Genes: SPNA45_00369